Citric acid cycle in Pseudomonas aeruginosa NCGM2 S1
Subsystem of AGORA2 Pseudomonas aeruginosa NCGM2 S1, a genome-scale metabolic model of Pseudomonas aeruginosa NCGM2 S1, version 2.01. It holds 25 reactions and 29 genes.
Reactions are grouped by the subsystem they have in other AGORA2 strains.

- FADH2 + Ubiquinone-8 <-> FAD + Ubiquinol-8 in the cytoplasm. succinate dehyrdogenase (EC 1.3.99.1), encoded by (1089456.5.peg.2457 and (1089456.5.peg.3287 or 1089456.5.peg.2456)) or 1089456.5.peg.2454 or 1089456.5.peg.2455.
- 3-Carboxy-1-hydroxypropyl-ThPP + lipoamide <-> S-Succinyldihydrolipoamide + Thiamine diphosphate in the cytoplasm. 3-Carboxy-1-hydroxypropyl-ThPP:lipoamide (EC 1.2.4.2), encoded by 1089456.3.2454_11.peg or 1089456.3.2455_12.peg or 1089456.3.2456_13.peg.
- 2-Oxoglutarate + H+ + Thiamine diphosphate -> 3-Carboxy-1-hydroxypropyl-ThPP + CO2 in the cytoplasm. 2-oxoglutarate dehydrogenase (EC 1.2.4.2), encoded by 1089456.3.2454_11.peg or 1089456.3.2455_12.peg or 1089456.3.2456_13.peg.
- Citrate <-> cis-Aconitate + H2O in the cytoplasm. aconitase (half-reaction A, Citrate hydro-lyase) (EC 4.2.1.3), encoded by (1089456.5.peg.2672 and 1089456.5.peg.2432) or 1089456.5.peg.2672.
- cis-Aconitate + H2O <-> Isocitrate in the cytoplasm. aconitase (half-reaction B, Isocitrate hydro-lyase) (EC 4.2.1.3), encoded by (1089456.5.peg.2672 and 1089456.5.peg.2432) or 1089456.5.peg.2672.
- Isocitrate + NADP+ -> 2-Oxoglutarate + CO2 + NADPH in the cytoplasm. Isocitrate Dehydrogenase (NADP) (EC 1.1.1.42), encoded by 1089456.3.3623_7.peg or 1089456.3.3624_10.peg or 1089456.3.3624_10.peg.
- Isocitrate -> glyoxylate + Succinate in the cytoplasm. Isocitrate lyase (EC 4.1.3.1), encoded by 1089456.3.3634_41.peg.
- FAD + Succinate -> FADH2 + Fumarate in the cytoplasm. succinate dehydrogenase, no gene assigned.
- 2-Demethylmenaquinol 8 + Fumarate -> 2-Demethylmenaquinone 8 + Succinate in the cytoplasm. fumarate reductase (EC 1.3.99.1), encoded by (1089456.5.peg.2457 and (1089456.5.peg.3287 or 1089456.5.peg.2456)) or 1089456.5.peg.3287 or 1089456.5.peg.2456 or (1089456.5.peg.2455 and 1089456.5.peg.2454).
- Ubiquinone-8 + Succinate -> Fumarate + Ubiquinol-8 in the cytoplasm. succinate dehydrogenase (irreversible) (EC 1.3.5.2), encoded by 1089456.3.2450_29.peg or 1089456.3.2451_33.peg.
- Fumarate + Ubiquinol-8 -> Ubiquinone-8 + Succinate in the cytoplasm. fumarate reductase (EC 1.3.99.1), no gene assigned.
- Menaquinone 8 + Succinate -> Fumarate + Menaquinol 8 in the cytoplasm. succinate dehydrogenase (irreversible) (menaquinone8), encoded by 1089456.3.2450_29.peg or 1089456.3.2451_33.peg.
- Fumarate + H2O <-> L-malate in the cytoplasm. Fumarase (EC 4.2.1.2), encoded by 1089456.3.1121_36.peg or 1089456.3.1261_34.peg or 1089456.3.1612_36.peg.
- FAD + L-malate -> FADH2 + Oxaloacetate in the cytoplasm. (S)-Malate:FAD oxidoreductase, irreversible, encoded by 1089456.5.peg.4571 or 1089456.5.peg.943.
- Acetyl-CoA + H2O + Oxaloacetate -> Citrate + CoA + H+ in the cytoplasm. citrate synthase (EC 2.3.3.1, 2.3.3.16, 2.3.3.3), no gene assigned.
- Citrate -> Acetate + Oxaloacetate in the cytoplasm. Citrate Lyase (EC 4.1.3.6), encoded by 1089456.5.peg.1648.
- L-malate + NAD+ <-> H+ + NADH + Oxaloacetate in the cytoplasm. Malate Dehydrogenase (EC 1.1.1.299, 1.1.1.37), no gene assigned.
- Citrate + CoA + H+ <-> Acetyl-CoA + H2O + Oxaloacetate in the cytoplasm. Oxaloacetate synthase, reversible (EC 2.3.3.1, 2.3.3.3, 4.1.3.7), encoded by 1089456.3.2449.peg.
- ATP + Oxaloacetate -> ADP + CO2 + Phosphoenolpyruvate in the cytoplasm. phosphoenolpyruvate carboxykinase (EC 4.1.1.49), no gene assigned.
- L-malate + Ubiquinone-8 -> Oxaloacetate + Ubiquinol-8 in the cytoplasm. Malate dehydrogenase (ubiquinone 8 as acceptor) (EC 1.1.5.4), encoded by 1089456.3.4561_40.peg or 1089456.3.939_40.peg.
- L-malate + Menaquinone 8 -> Menaquinol 8 + Oxaloacetate in the cytoplasm. Malate dehydrogenase (menaquinone 8 as acceptor) (EC 1.1.5.4), encoded by 1089456.3.4561_40.peg or 1089456.3.939_40.peg.
- L-malate + NAD+ -> CO2 + NADH + Pyruvate in the cytoplasm. malic enzyme (NAD) (EC 1.1.1.38), encoded by 1089456.5.peg.4591.
- ATP + Bicarbonate + Pyruvate -> ADP + H+ + Oxaloacetate + phosphate in the cytoplasm. pyruvate carboxylase (EC 6.4.1.1), encoded by 1089456.5.peg.6189 or 1089456.5.peg.6188.
- ATP + CoA + Succinate <-> ADP + phosphate + Succinyl-CoA in the cytoplasm. succinyl-CoA synthetase (ADP-forming) (EC 6.2.1.5), encoded by 1089456.3.2457_21.peg or 1089456.3.2458_20.peg.
- dihydrolipoamide + Succinyl-CoA -> S-Succinyldihydrolipoamide + CoA in the cytoplasm. succinyl-CoA:enzyme N6-(dihydrolipoyl)lysine S-succinyltransferase, irreversible, encoded by 1089456.3.2454_11.peg or 1089456.3.2455_12.peg or 1089456.3.2456_13.peg.

Genes: 1089456.3.2454_11.peg, 1089456.3.2455_12.peg, 1089456.3.2456_13.peg, 1089456.5.peg.2672, 1089456.5.peg.2432, 1089456.5.peg.1648, 1089456.5.peg.2457, 1089456.5.peg.3287, 1089456.5.peg.2456, 1089456.5.peg.2455, 1089456.5.peg.2454, 1089456.3.1121_36.peg, 1089456.3.1261_34.peg, 1089456.3.1612_36.peg, 1089456.3.3623_7.peg, 1089456.3.3624_10.peg, 1089456.3.3634_41.peg, 1089456.5.peg.4571, 1089456.5.peg.943, 1089456.3.4561_40.peg, 1089456.3.939_40.peg, 1089456.5.peg.4591, 1089456.3.2449.peg, 1089456.5.peg.6189, 1089456.5.peg.6188, 1089456.3.2450_29.peg, 1089456.3.2451_33.peg, 1089456.3.2457_21.peg, 1089456.3.2458_20.peg